A KEGG organism pathway
Organism: Geobacter sp. 60473 (Prokaryotes > Bacteria > Thermodesulfobacteriota > Geobacter)
The steps and any description are KEGG's general ones. This genome's genes are matched to them by orthology.
Only part of this genome's gene assignments is listed here.

Reaction sequence 1:
Step 1: L-Serine <=> O-Acetyl-L-serine. L-Serine + Acetyl-CoA <=> O-Acetyl-L-serine + CoA (R00586, EC 2.3.1.30). Catalysed by serine O-acetyltransferase: cysE (GEO60473_03980).
Step 2: O-Acetyl-L-serine + Hydrogen sulfide => L-Cysteine. O-Acetyl-L-serine + Hydrogen sulfide <=> L-Cysteine + Acetate (R00897, EC 2.5.1.47). Catalysed by cysteine synthase: cysK (GEO60473_34280).

Further reactions:
- 5'-Methylthioadenosine => S-Methyl-5-thio-D-ribose 1-phosphate. 5'-Methylthioadenosine + Orthophosphate <=> Adenine + S-Methyl-5-thio-D-ribose 1-phosphate (R01402, EC 2.4.2.28). Catalysed by 5'-methylthioadenosine phosphorylase: mtnP (GEO60473_17770); purine-nucleoside/S-methyl-5'-thioadenosine phosphorylase / adenosine deaminase: pgeF (GEO60473_29650).
- S-Methyl-5-thio-D-ribose 1-phosphate <=> S-Methyl-5-thio-D-ribulose 1-phosphate (R04420, EC 5.3.1.23). Catalysed by methylthioribose-1-phosphate isomerase: mtnA (GEO60473_28170).
- L-Aspartate => 4-Phospho-L-aspartate. ATP + L-Aspartate <=> ADP + 4-Phospho-L-aspartate (R00480, EC 2.7.2.4). Catalysed by aspartate kinase: GEO60473_12480.
- 4-Phospho-L-aspartate => L-Aspartate 4-semialdehyde. L-Aspartate 4-semialdehyde + Orthophosphate + NADP+ <=> 4-Phospho-L-aspartate + NADPH + H+ (R02291, EC 1.2.1.11). Catalysed by aspartate-semialdehyde dehydrogenase: asd (GEO60473_23050).
- S-Adenosyl-L-homocysteine => L-Homocysteine. S-Adenosyl-L-homocysteine + H2O <=> Adenosine + L-Homocysteine (R00192, EC 3.13.2.1). Catalysed by adenosylhomocysteinase: ahcY (GEO60473_13260).
- 3-Phosphonooxypyruvate <=> 3-Phospho-D-glycerate. 3-Phospho-D-glycerate + NAD+ <=> 3-Phosphonooxypyruvate + NADH + H+ (R01513, EC 1.1.1.95). Catalysed by D-3-phosphoglycerate dehydrogenase / 2-oxoglutarate reductase: serA (GEO60473_16980).
- O-Phospho-L-serine => L-Cysteine. O-Phospho-L-serine + Hydrogen sulfide <=> L-Cysteine + Orthophosphate (R07274, EC 2.5.1.47). Catalysed by cysteine synthase: cysK.
- (2R)-3-Sulfolactate <=> 3-Sulfopyruvate. (2R)-3-Sulfolactate + NAD+ <=> 3-Sulfopyruvate + NADH + H+ (R07136, EC 1.1.1.37). Catalysed by malate dehydrogenase: mdh (GEO60473_08820).

This pathway is Cysteine and methionine metabolism - Geobacter sp. 60473.
KEGG pathway gec00270
Class: Metabolism > Amino acid metabolism

Modules complete in this genome:
- Cysteine biosynthesis, serine => cysteine (M00021)
